One subsystem of 2702.499 (emmamglass/bacterialvaginosis_interactions), a genome-scale metabolic model of Gardnerella vaginalis: 3 reactions and 4 genes.
The model file names no subsystems; reactions are grouped by the subsystem or pathway that their identifiers have in BiGG, VMH, KEGG or MetaCyc, so a group may be only a fragment of its pathway.
The model names genes by KEGG entries, such as cgy:CGLY_10085. These are probably homologs, not this organism's own genes.

1. Phosphoglycolate Phosphatase, Glyoxysomal, EC 3.1.3.18
   2-Phosphoglycolate + H2O => Phosphate + Glycolate  (cytosol)
   Genes: cgy:CGLY_10085 or gvh:HMPREF9231_0751

2. Formyltetrahydrofolate Hydrolase, EC 3.5.1.10
   H2O + 10-Formyltetrahydrofolate <=> Formate + H+ + Tetrahydrofolate  (cytosol)
   Genes: hae:halTADL_3051

3. 1,2-Ethanediol:Nad+ Oxidoreductase, EC 1.1.1.77
   1,2-Ethanediol + NAD <=> NADH + H+ + Glycolaldehyde  (cytosol)
   Genes: gvh:HMPREF9231_0868

Subsystem: Glyoxylate and dicarboxylate metabolism